AGORA2 Erysipelothrix rhusiopathiae str Fujisawa, a genome-scale metabolic model of Erysipelothrix rhusiopathiae str Fujisawa: subsystems with one or two reactions

1. Acetyl Coenzyme A C-Acetyltransferase, EC 2.3.1.9
   2 Acetyl-CoA ⇌ Acetoacetyl-CoA + Coenzyme A  (cytosol)
   Genes: ERH_RS08405 or ERH_RS08405
Subsystem: Tryptophan metabolism

1. adenylsuccinate lyase, EC 4.3.2.2
   N6-(1,2-Dicarboxyethyl)-AMP ⇌ AMP + Fumarate  (cytosol)
   Genes: ERH_RS04730
2. adenylosuccinate lyase, EC 4.3.2.2
   (S)-2-[5-Amino-1-(5-phospho-D-ribosyl)imidazole-4-carboxamido]succinate ⇌ 5-Amino-1-(5-Phospho-D-ribosyl)imidazole-4-carboxamide + Fumarate  (cytosol)
   Genes: ERH_RS04730
Subsystem: Purine synthesis

1. Alanyl Aminopeptidase (Cys-Gly), EC 3.4.11.1, 3.4.11.2, 3.4.11.23, 3.4.13.-, 3.4.13.18
   L-cysteinylglycine + Water → L-cysteine + Glycine  (cytosol)
   Genes: (ERH_RS01330 or ERH_RS05930) or ERH_RS02255 or ERH_RS03465
2. Gamma-glutamyltransferase, EC 2.3.2.2
   L-cysteinylglycine + L-glutamate → Reduced glutathione + Water  (cytosol)
Subsystem: Glutathione metabolism

1. L-ascorbate 6-phosphate lactonase, EC 3.1.1.-
   L-ascorbate-6-phosphate + Water → 3-keto-L-gulonate-6-phosphate + proton  (cytosol)
   Genes: ERH_RS03670
Subsystem: Ascorbate and aldarate metabolism

1. biotin-carboxyl-carrier-protein:carbon-dioxide ligase (ADP-forming), EC 6.3.4.14
   Holocarboxylase (biotin covalent bound to Lys residue of apoC) + ATP + Bicarbonate ⇌ ADP + Carboxybiotin-carboxyl-carrier protein + proton + hydrogenphosphate  (cytosol)
   Genes: unknown gene and ERH_RS03805 and unknown genes
Subsystem: Biotin metabolism

1. Butyrate kinase, reversible, EC 2.7.2.7
   ATP + Butyrate ⇌ ADP + Butanoyl phosphate  (cytosol)
   Genes: ERH_RS07195
2. Phosphate butyryltransferase (EC 2.3.1.19)
   Butanoyl-CoA + hydrogenphosphate ⇌ Butanoyl phosphate + Coenzyme A  (cytosol)
   Genes: ERH_RS07200
Subsystem: Butanoate metabolism

1. 4-carboxymuconolactone decarboxylase, EC 4.1.1.44
   2-Carboxy-2,5-dihydro-5-oxofuran-2-acetate + proton → 5-Oxo-4,5-dihydrofuran-2-acetate + Carbon dioxide  (cytosol)
   Genes: ERH_RS06900
Subsystem: Benzoate degradation

1. Coproporphyrinogen Oxidase (O2 Required), EC 1.3.3.3
   Coproporphyrinogen III + 2 proton + O2 → 2 Carbon dioxide + 2 Water + Protoporphyrinogen IX  (cytosol)
   Genes: ERH_RS02520
Subsystem: Heme synthesis

1. diaminopimelate decarboxylase, EC 4.1.1.20
   meso-2,6-Diaminoheptanedioate + proton → Carbon dioxide + L-lysine  (cytosol)
   Genes: ERH_RS01115
2. L-2-Amino-6-oxopimelate conversion to 2,3,4,5-Tetrahydrodipicolinate (spontaneous)
   L-2-Amino-6-oxopimelate → Water + proton + 2,3,4,5-Tetrahydrodipicolinate  (cytosol)
Subsystem: Lysine metabolism

1. alpha-dextrin endo-1,6-alpha-glucosidase/ pullulanase, EC 3.2.1.41
   Dextran 40, 1,6-alpha-D-Glucan + 40 Water → 40 Maltose  (extracellular space)
Subsystem: Plant polysaccharide degradation

1. Erythrose 4-phosphate dehydrogenase, EC 1.2.1.72
   D-Erythrose 4-phosphate + Water + Nicotinamide adenine dinucleotide ⇌ 4-Phospho-D-erythronate + 2 proton + Nicotinamide adenine dinucleotide - reduced  (cytosol)
   Genes: ERH_RS07885
2. Pyridoxine biosynthesis glutamine amidotransferase, EC 2.4.2.-
   Glyceraldehyde 3-phosphate + L-glutamine + D-ribulose 5-phosphate(2-) → L-glutamate + 3 Water + proton + hydrogenphosphate + Pyridoxal 5-phosphate  (cytosol)
Subsystem: Vitamin B6 metabolism

1. L-Glutamate 5-Semialdehyde Dehydratase (Spontaneous)
   L-Glutamate 5-semialdehyde → 1-Pyrroline-5-carboxylate + Water + proton  (cytosol)
2. ornithine carbamoyltransferase, EC 2.1.3.3
   Carbamoyl phosphate + Ornithine ⇌ L-citrulline + proton + hydrogenphosphate  (cytosol)
   Genes: ERH_RS04045
Subsystem: Urea cycle

1. Glutamyl-tRNA synthetase, EC 6.1.1.17
   ATP + L-glutamate + tRNA (Glu) → AMP + L-Glutamyl-tRNA(Glu) + Diphosphate  (cytosol)
   Genes: ERH_RS08400
Subsystem: tRNA Charging

1. Carboxylic Acid Dissociation, EC 4.2.1.1
   Carbon dioxide + Water ⇌ proton + Bicarbonate  (cytosol)
   Genes: ERH_RS04280
Subsystem: Miscellaneous

1. Imidazole Acetaldeyde Dehydrogenase, EC 1.2.1.3
   Water + imidazole-4-acetaldehyde + Nicotinamide adenine dinucleotide → 2 proton + imidazol-4-ylacetate + Nicotinamide adenine dinucleotide - reduced  (cytosol)
   Genes: ERH_RS08530
Subsystem: Histidine metabolism

1. Oxaloacetate Decarboxylase, EC 1.1.1.38, 1.1.1.40, 4.1.1.-, 4.1.1.3
   proton + Oxaloacetate → Carbon dioxide + Pyruvate  (cytosol)
   Genes: ERH_RS03840 or ERH_RS03850 or ERH_RS03855
Subsystem: Unassigned

1. Inorganic Diphosphatase, EC 3.6.1.1
   Water + Diphosphate → proton + 2 hydrogenphosphate  (cytosol)
   Genes: ERH_RS02360
Subsystem: Oxidative phosphorylation

1. RE1944, EC 2.3.1.65
   ATP + Lipoate ⇌ lipoyl-AMP(1-) + Diphosphate  (cytosol)
   Genes: ERH_RS02275
Subsystem: Lipoate metabolism

1. Superoxide Dismutase, EC 1.15.1.1
   2 proton + 2 superoxide → Hydrogen peroxide + O2  (cytosol)
   Genes: ERH_RS05440
2. hydrogen peroxide reductase (thioredoxin), EC 1.11.1.7
   Hydrogen peroxide + Reduced thioredoxin → 2 Water + Oxidized thioredoxin  (cytosol)
   Genes: ERH_RS01940 or ERH_RS07705
Subsystem: ROS detoxification

1. thiazole phosphate synthesis
   ATP + L-cysteine + 1-deoxy-D-xylulose 5-phosphate + L-tyrosine → 4-Hydroxy-benzyl alcohol + 4-Methyl-5-(2-phosphoethyl)-thiazole + L-alanine + AMP + Carbon dioxide + Water + proton + Diphosphate  (cytosol)
   Genes: unknown gene and ERH_RS02625 and unknown genes
2. Thiamin Pyrophosphokinase (Ec 2.7.6.2)
   ATP + Thiamin → AMP + proton + Thiamine diphosphate  (cytosol)
   Genes: ERH_RS05180
Subsystem: Thiamine metabolism

1. Peptide-methionine thioredoxin-disulfide S-oxidoreductase
   Water + Peptide-L-methionine + Oxidized thioredoxin ⇌ Peptide-L-methionine (R)-S-oxide + Reduced thioredoxin  (cytosol)
   Genes: ERH_RS01585
Subsystem: Others

1. Thioredoxin reductase (EC 1.8.1.9)
   proton + Nicotinamide adenine dinucleotide phosphate - reduced + Oxidized thioredoxin ⇌ Nicotinamide adenine dinucleotide phosphate + Reduced thioredoxin  (cytosol)
   Genes: ERH_RS06725 or ERH_RS07920
Subsystem: Sulfur metabolism

1. Tyrosine Transaminase, EC 2.6.1.1, 2.6.1.5, 2.6.1.57, 2.6.1.9
   2-Oxoglutarate + L-tyrosine ⇌ 3-(4-hydroxyphenyl)pyruvate + L-glutamate  (cytosol)
   Genes: ERH_RS03270
Subsystem: Tyrosine metabolism